GCF_022693435.1 (pascalaldo/bigg_models_data): Citric Acid Cycle
Organism: an organism or community that the file does not name
7 reactions and 6 genes.
The model file names no subsystems; reactions are grouped by the subsystem or pathway that their identifiers have in BiGG, VMH, KEGG or MetaCyc, so a group may be only a fragment of its pathway.

- Fumarate + H2O <=> L-Malate in the cytosol. Fumarase (EC 4.2.1.2), encoded by CLOINNGCF_022693435_15345.
- L-Malate + NAD+ <=> H+ + NADH + Oxaloacetate in the cytosol. Malate dehydrogenase (EC 1.1.1.299, 1.1.1.37), encoded by CLOINNGCF_022693435_18345.
- Acetyl-CoA + H2O + Oxaloacetate => Citrate + CoA + H+ in the cytosol. Citrate synthase (EC 2.3.3.1, 2.3.3.16, 2.3.3.3), encoded by CLOINNGCF_022693435_00610 or CLOINNGCF_022693435_08970.
- Citrate <=> Isocitrate in the cytosol. Aconitate hydratase (EC 4.2.1.3), encoded by CLOINNGCF_022693435_08965.
- Cis-Aconitate + H2O <=> Isocitrate in the cytosol. Aconitase (half-reaction B, Isocitrate hydro-lyase) (EC 4.2.1.3), encoded by CLOINNGCF_022693435_08965.
- Isocitrate + NADP+ <=> 2-Oxoglutarate + CO2 + NADPH in the cytosol. Isocitrate dehydrogenase (NADP) (EC 1.1.1.42), encoded by CLOINNGCF_022693435_08975.
- Citrate <=> Cis-Aconitate + H2O in the cytosol. Aconitase (half-reaction A, Citrate hydro-lyase) (EC 4.2.1.3), encoded by CLOINNGCF_022693435_08965.